One subsystem of Generated by homology with MetaCyc database (JunGeng/Microbiota-D3), a genome-scale metabolic model of Streptococcus thermophilus JIM 8232: 3 reactions and 3 genes.

1. (2R,3S)-3-isopropylmalate hydro-lyase (2-isopropylmaleate-forming)
   (2R,3S)-3-isopropylmalate ⇌ 2-isopropylmaleate + H2O  (system)
   Genes: leuD [WP_011226115.1] or WP_011681245.1

2. 3-isopropylmalate dehydratase;(2S)-2-isopropylmalate hydro-lyase (2-isopropylmaleate-forming)
   2-isopropylmaleate + H2O ⇌ (2S)-2-isopropylmalate  (system)
   Genes: leuD [WP_011226115.1] or WP_011681245.1

3. 2-isopropylmalate synthase, EC 2.3.3.13
   3-methyl-2-oxobutanoate + acetyl-CoA + H2O → (2S)-2-isopropylmalate + CoA + H+  (system)
   Genes: WP_014621700.1

Subsystem: 3-methylbutanol biosynthesis (engineered)